One subsystem of 148942.549 (emmamglass/PATHGENN), a genome-scale metabolic model of Streptococcus equi subsp. equi: 18 reactions and 32 genes.
The model file names no subsystems; reactions are grouped by the subsystem or pathway that their identifiers have in BiGG, VMH, KEGG or MetaCyc, so a group may be only a fragment of its pathway.
Gene identifiers with a prefix, such as sscu:CEP64_06365, appear to be sequence matches in KEGG and can belong to other species.

reaction | equation | compartment | EC | gene rule | PMID
Protein-N(pai)-phosphohistidine:sugar N(pai)-phosphotransferase | beta-Lactose + Protein N-pros-phosphohistidine ⇌ Lactose-6-phosphate + Protein histidine | cytosol | 2.7.1.69 | sscu:CEP64_06365 or erm:EYR00_14535 or sie:SCIM_1142 or stb:SGPB_0909 or sha:SH0846 or sez:Sez_0459 or sga:GALLO_1048 or eft:M395_00605 or ssob:DK181_06580 or sez:Sez_0460 | -
Lactose 6-phosphate 6-phosphogalactohydrolase | H2O + Lactose-6-phosphate ⇌ beta-D-Glucose + 6-Phospho-D-galactose | cytosol | 3.2.1.85 | seq:SZO_15220 | -
D-Galactose 6-phosphate ketol-isomerase | 6-Phospho-D-galactose ⇌ D-Tagatose 6-phosphate | cytosol | 5.3.1.26 | sez:Sez_0454 or sez:Sez_0453 | -
ATP:D-tagatose-6-phosphate 1-phosphotransferase | D-Tagatose 6-phosphate + ATP ⇌ ADP + H+ + D-Tagatose 1,6-biphosphate | cytosol | 2.7.1.11, 2.7.1.144, 2.7.1.56 | sezo:SeseC_00550 or sez:Sez_0881 | -
D-Tagatose 1,6-Bisphosphate D-Glyceraldehyde-3-Phosphate-Lyase (Glycerone-Phosphate-Forming) | D-Tagatose 1,6-biphosphate ⇌ Glycerone-phosphate + Glyceraldehyde3-phosphate | cytosol | 4.1.2.40 | seq:SZO_15260 or sezo:SeseC_01004 or sus:Acid_1436 | -
CTP:D-Tagatose 6-phosphate 1-phosphotransferase | CTP + D-Tagatose 6-phosphate ⇌ H+ + CDP + D-Tagatose 1,6-biphosphate | cytosol | 2.7.1.11 | sez:Sez_0881 | -
ITP:D-Tagatose 6-phosphate 1-phosphotransferase | ITP + D-Tagatose 6-phosphate ⇌ H+ + IDP + D-Tagatose 1,6-biphosphate | cytosol | 2.7.1.11 | sez:Sez_0881 | -
UTP:D-Tagatose 6-phosphate 1-phosphotransferase | UTP + D-Tagatose 6-phosphate ⇌ UDP + H+ + D-Tagatose 1,6-biphosphate | cytosol | 2.7.1.11 | sez:Sez_0881 | -
Protein-N(pai)-phosphohistidine:N-Acetyl-D-galactosamine N(pai)-phosphotransferase | N-Acetyl-beta-D-galactosamine + Protein N-pros-phosphohistidine ⇌ N-Acetyl-D-galactosamine 6-phosphate + Protein histidine | cytosol | 2.7.1.69 | sezo:SeseC_01690 or sezo:SeseC_01692 or sequ:Q426_02585 or seq:SZO_06630 | -
Protein-N(pai)-phosphohistidine:sugar N(pai)-phosphotransferase | Dulcose + Protein N-pros-phosphohistidine ⇌ Galactitol 1-phosphate + Protein histidine | cytosol | 2.7.1.69 | has:Halsa_0653 | -
Protein-N(Pai)-Phosphohistidine:D-Galactosamine N(Pai)-Phosphotransferase | D-Chondrosamine + Protein N-pros-phosphohistidine ⇌ D-Galactosamine 6-phosphate + Protein histidine | cytosol | 2.7.1.69 | seq:SZO_06630 | -
Lactose galactohydrolase | H2O + beta-Lactose ⇌ beta D-Galactose + ALPHA-D-GLUCOSE | cytosol | 3.2.1.108 | cchv:BTM20_11375 or seq:SZO_04600 | -
Sucrose Alpha-Glucohydrolase | H2O + Sucrose ⇌ D-Fructose + ALPHA-D-GLUCOSE | cytosol | 3.2.1.10, 3.2.1.20, 3.2.1.26 | sezo:SeseC_00425 or tur:AT726_07565 | -
Stachyose Fructohydrolase | Stachyose + H2O ⇌ Manninotriose + D-Fructose | cytosol | 3.2.1.26 | sezo:SeseC_00425 | -
Raffinose Fructohydrolase | Melitose + H2O ⇌ Melibiose + D-Fructose | cytosol | 3.2.1.26 | sezo:SeseC_00425 | -
4-epimerase | UDP-glucose ⇌ UDP-galactose | cytosol | 5.1.3.2 | sez:Sez_1743 or seu:SEQ_0975 | -
UDPglucose:alpha-D-galactose-1-phosphate uridylyltransferase | D-Galactose 1-phosphate + UDP-glucose ⇌ UDP-galactose + Glucose-1-phosphate | cytosol | 2.7.7.12 | seu:SEQ_1963 or vao:FA707_01720 | -
ATP:D-galactose 1-phosphotransferase | ATP + Galactose ⇌ ADP + H+ + D-Galactose 1-phosphate | cytosol | 2.7.1.6 | seq:SZO_02370 | -

Genes: seq:SZO_15260, sezo:SeseC_01004, sus:Acid_1436, sscu:CEP64_06365, erm:EYR00_14535, sie:SCIM_1142, stb:SGPB_0909, sha:SH0846, sez:Sez_0459, sga:GALLO_1048, eft:M395_00605, ssob:DK181_06580, sez:Sez_0460, sezo:SeseC_01690, sezo:SeseC_01692, sequ:Q426_02585, seq:SZO_06630, cchv:BTM20_11375, seq:SZO_04600, sez:Sez_1743, seu:SEQ_0975, sezo:SeseC_00550, sez:Sez_0881, seu:SEQ_1963, vao:FA707_01720, sezo:SeseC_00425, tur:AT726_07565, has:Halsa_0653, seq:SZO_02370, sez:Sez_0454, sez:Sez_0453, seq:SZO_15220

Subsystem: Galactose metabolism